Threonine and Lysine Metabolism in Escherichia coli Nissle 1917
Subsystem of Escherichia_coli_Nissle_1917_SEED_model (chan-csu/modelEcnLggExoMetabolomes), a genome-scale metabolic model of Escherichia coli Nissle 1917. It holds 20 reactions and 27 genes.
The model file names no subsystems; reactions are grouped by the subsystem or pathway that their identifiers have in BiGG, VMH, KEGG or MetaCyc, so a group may be only a fragment of its pathway.

reaction | equation | compartment | EC | gene rule | PMID
SDPDS: Succinyl-diaminopimelate desuccinylase | H2O + N-Succinyl-LL-2,6-diaminoheptanedioate => Succinate + LL-2,6-Diaminoheptanedioate | cytosol | 3.5.1.18 | ECOLIN_RS14105 | -
DAPE: Diaminopimelate epimerase | LL-2,6-Diaminoheptanedioate <=> Meso-2,6-Diaminoheptanedioate | cytosol | 5.1.1.7 | ECOLIN_RS21865 | -
DAPDC: Diaminopimelate decarboxylase | H+ + Meso-2,6-Diaminoheptanedioate => CO2 + L-Lysine | cytosol | 4.1.1.20 | ECOLIN_RS15930 | -
LYSAM: Lysine 2,3-aminomutase | L-Lysine <=> (3S)-3,6-Diaminohexanoate | cytosol | 5.4.3.2 | ECOLIN_RS24080 | -
LYSDC: Lysine decarboxylase | H+ + L-Lysine => CO2 + 1,5-Diaminopentane | cytosol | 4.1.1.18 | (ECOLIN_RS01010 or ECOLIN_RS23905) or ECOLIN_RS27215 | -
HSK: Homoserine kinase | ATP + L-Homoserine => H+ + ADP + O-Phospho-L-homoserine | cytosol | 2.7.1.39 | ECOLIN_RS00015 | -
THRS: Threonine synthase | H2O + O-Phospho-L-homoserine => Phosphate + L-Threonine | cytosol | 4.2.3.1 | ECOLIN_RS00020 | -
THRA: Threonine aldolase | L-Threonine => Acetaldehyde + Glycine | cytosol | 4.1.2.48, 4.1.2.5 | ECOLIN_RS14440 or ECOLIN_RS04630 | -
SDPTA: Succinyldiaminopimelate transaminase | 2-Oxoglutarate + N-Succinyl-LL-2,6-diaminoheptanedioate <=> L-Glutamate + N-Succinyl-2-L-amino-6-oxoheptanedioate | cytosol | 2.6.1.17 | ECOLIN_RS14845 or ECOLIN_RS19240 or ECOLIN_RS09745 or ECOLIN_RS04805 | -
ASPK: Aspartate kinase | ATP + L-Aspartate <=> ADP + 4-Phospho-L-aspartate | cytosol | 2.7.2.4 | ECOLIN_RS22730 or ECOLIN_RS00010 or ECOLIN_RS23235 | -
ASAD: Aspartate-semialdehyde dehydrogenase | Nicotinamide adenine dinucleotide phosphate + Phosphate + L-Aspartate 4-semialdehyde <=> H+ + Nicotinamide adenine dinucleotide phosphate - reduced + 4-Phospho-L-aspartate | cytosol | 1.2.1.11 | ECOLIN_RS19645 or ECOLIN_RS13440 | -
HSDy: Homoserine dehydrogenase (NADPH) | Nicotinamide adenine dinucleotide phosphate + L-Homoserine <=> H+ + Nicotinamide adenine dinucleotide phosphate - reduced + L-Aspartate 4-semialdehyde | cytosol | 1.1.1.3 | ECOLIN_RS22730 or ECOLIN_RS00010 | -
DHDPS: Dihydrodipicolinate synthase | Pyruvate + L-Aspartate 4-semialdehyde => H+ + 2 H2O + 2,3-Dihydrodipicolinate | cytosol | - | ECOLIN_RS14145 | -
DHDPRy: Dihydrodipicolinate reductase (NADPH) | H+ + Nicotinamide adenine dinucleotide phosphate - reduced + 2,3-Dihydrodipicolinate => Nicotinamide adenine dinucleotide phosphate + 2,3,4,5-Tetrahydrodipicolinate | cytosol | 1.3.1.26 | ECOLIN_RS00160 | -
THDPS: Tetrahydrodipicolinate succinylase | H2O + Succinyl-CoA + 2,3,4,5-Tetrahydrodipicolinate => Coenzyme A + N-Succinyl-2-L-amino-6-oxoheptanedioate | cytosol | 2.3.1.117 | ECOLIN_RS00910 | -
PTHRpp: Phospho-L-threonine phosphatase (periplasmic) | H2O + L-Threonine O-3-phosphate => Phosphate + L-Threonine | periplasm | 3.1.3.- | ECOLIN_RS23470 or ECOLIN_RS02330 | -
THRA2: L-allo-Threonine Aldolase | L-Allo-threonine => Acetaldehyde + Glycine | cytosol | - | ECOLIN_RS14440 or ECOLIN_RS04630 | -
ATHRDHr: L-allo-threonine dehydrogenase | Nicotinamide adenine dinucleotide phosphate + L-Allo-threonine <=> H+ + Nicotinamide adenine dinucleotide phosphate - reduced + L-2-Amino-3-oxobutanoate | cytosol | 1.1.1.381 | ECOLIN_RS08810 | -
AOBUTDs: L-2-amino-3-oxobutanoate decarboxylation (spontaneous) | H+ + L-2-Amino-3-oxobutanoate => CO2 + Aminoacetone | cytosol | 1.1.1.381 | unknown gene | -
APPLDHr: Aminopropanol dehydrogenase reversible | Nicotinamide adenine dinucleotide + 1-Aminopropan-2-ol <=> H+ + Nicotinamide adenine dinucleotide - reduced + Aminoacetone | cytosol | 1.1.1.75, 2.3.1.37 | ECOLIN_RS22785 | -

Genes: ECOLIN_RS24080, ECOLIN_RS14105, ECOLIN_RS21865, ECOLIN_RS00160, ECOLIN_RS00015, ECOLIN_RS14845, ECOLIN_RS19240, ECOLIN_RS09745, ECOLIN_RS04805, ECOLIN_RS00020, ECOLIN_RS22730, ECOLIN_RS00010, ECOLIN_RS23235, ECOLIN_RS19645, ECOLIN_RS13440, ECOLIN_RS15930, ECOLIN_RS14145, ECOLIN_RS23470, ECOLIN_RS02330, ECOLIN_RS00910, ECOLIN_RS01010, ECOLIN_RS23905, ECOLIN_RS27215, ECOLIN_RS14440, ECOLIN_RS04630, ECOLIN_RS08810, ECOLIN_RS22785